One subsystem of Path2Models BMID000000140740, a genome-scale metabolic model of Burkholderia mallei (strain NCTC 10229): 28 reactions and 63 genes.
The model assigns no subsystems; reactions are grouped by the KEGG pathway of their KEGG reaction, so a group may be only a fragment of its pathway. Arrows are two-way because the pipeline did not curate directions.

- H2O + (R)-3-[(R)-3-hydroxybutanoyloxy]butanoate ⇌ H(+) + 2 (R)-3-hydroxybutanoate in the intracellular. (R)-3-((R)-3-Hydroxybutanoyloxy)-butanoate hydroxybutanoylhydrolase (EC 3.1.1.22), encoded by BMA10229_A2720 or MetaCyc_GJI8_2720_MONOMER.
- (R)-3-hydroxybutanoate + NAD(+) ⇌ H(+) + NADH(2-) + acetoacetate in the intracellular. (R)-3-Hydroxybutanoate:NAD+ oxidoreductase (EC 1.1.1.30), encoded by BMA10229_0018 or BMA10229_1447 or MetaCyc_GJI8_3540_MONOMER or MetaCyc_GJI8_3426_MONOMER or MetaCyc_GJI8_4854_MONOMER.
- acetoacetate + succinyl-CoA(5-) ⇌ acetoacetyl-CoA(4-) + succinate(2-) in the intracellular. succinyl-CoA:acetoacetate CoA-transferase (EC 2.8.3.5), encoded by BMA10229_A0212 or BMA10229_A0213.
- H(+) + NADH(2-) + acetoacetyl-CoA(4-) ⇌ (S)-3-hydroxybutanoyl-CoA(4-) + NAD(+) in the intracellular. (S)-3-Hydroxybutanoyl-CoA:NAD+ oxidoreductase (EC 1.1.1.157, 1.1.1.211, 1.1.1.35), encoded by BMA10229_A1822 or BMA10229_A2331 or BMA10229_A3376 or BMA10229_0985.
- H2O + crotonoyl-CoA(4-) ⇌ (S)-3-hydroxybutanoyl-CoA(4-) in the intracellular. (S)-3-Hydroxybutanoyl-CoA hydro-lyase (EC 4.2.1.-, 4.2.1.116, 4.2.1.17, 4.2.1.55), encoded by BMA10229_0930 or BMA10229_A1350 or BMA10229_A1822 or MetaCyc_GJI8_1822_MONOMER.
- (R)-3-hydroxybutanoyl-CoA(4-) ⇌ (S)-3-hydroxybutanoyl-CoA(4-) in the intracellular. (S)-3-Hydroxybutanoyl-CoA 3-epimerase (EC 5.1.2.3), encoded by BMA10229_A1822.
- H(+) + acetoacetyl-CoA(4-) + NADPH ⇌ (S)-3-hydroxybutanoyl-CoA(4-) + NADP(+) in the intracellular. (S)-3-Hydroxybutanoyl-CoA:NADP+ oxidoreductase (EC 1.1.1.157, 1.1.1.35), encoded by BMA10229_0985 or BMA10229_A1822 or BMA10229_A2331 or BMA10229_A3376.
- 2 H(+) + succinate(2-) + NADPH ⇌ 4-oxobutanoate + H2O + NADP(+) in the intracellular. Succinate-semialdehyde:NADP+ oxidoreductase (EC 1.2.1.16, 1.2.1.79), encoded by BMA10229_2125 or MetaCyc_GJI8_5532_MONOMER.
- H(+) + acetoacetyl-CoA(4-) + NADPH ⇌ (R)-3-hydroxybutanoyl-CoA(4-) + NADP(+) in the intracellular. (R)-3-Hydroxybutanoyl-CoA:NADP+ oxidoreductase (EC 1.1.1.36), encoded by BMA10229_A0087.
- CoA + poly(3-hydroxybutyrate) ⇌ (R)-3-hydroxybutanoyl-CoA(4-) in the intracellular. R04254 (EC 2.3.1.-), encoded by BMA10229_A0085.
- H2O + crotonoyl-CoA(4-) ⇌ (R)-3-hydroxybutanoyl-CoA(4-) in the intracellular. (3R)-3-Hydroxybutanoyl-CoA hydro-lyase (EC 1.1.1.36, 4.2.1.55), encoded by MetaCyc_GJI8_4338_MONOMER.
- H(+) + butanal + NADPH ⇌ butan-1-ol + NADP(+) in the intracellular. R03545 (EC 1.1.1.-), encoded by BMA10229_1099 or BMA10229_A0920 or BMA10229_A0921 or BMA10229_A2160.
- H(+) + NADH(2-) + butanal ⇌ butan-1-ol + NAD(+) in the intracellular. R03544 (EC 1.1.1.-), encoded by BMA10229_1099 or BMA10229_A0920 or BMA10229_A0921 or BMA10229_A2160.
- 2 H(+) + NADH(2-) + succinate(2-) ⇌ 4-oxobutanoate + H2O + NAD(+) in the intracellular. Succinate-semialdehyde:NAD+ oxidoreductase (EC 1.2.1.16, 1.2.1.24), encoded by BMA10229_2125.
- H(+) + NADH(2-) + 4-oxobutanoate ⇌ 4-hydroxybutyrate + NAD(+) in the intracellular. 4-Hydroxybutanoate:NAD+ oxidoreductase (EC 1.1.1.61), encoded by BMA10229_0895 or BMA10229_A0445.
- (R)-malate(2-) + NAD(+) ⇌ NADH(2-) + CO(2) + pyruvate in the intracellular. (R)-Malate:NAD+ oxidoreductase (decarboxylating) (EC 1.1.1.83), encoded by BMA10229_1440.
- H(+) + 2 pyruvate ⇌ CO(2) + 2-acetyllactate in the intracellular. pyruvate:pyruvate acetaldehydetransferase (decarboxylating) (EC 2.2.1.6, 4.1.3.18), encoded by BMA10229_1587 or BMA10229_A0752 or BMA10229_A0753 or BMA10229_A1548 or MetaCyc_GJI8_4994_MONOMER or MetaCyc_GJI8_752_MONOMER or MetaCyc_GJI8_753_MONOMER or MetaCyc_GJI8_1548_MONOMER.
- H(+) + CO(2) + reduced ferredoxin + acetyl-CoA(4-) ⇌ CoA + oxidized ferredoxin + pyruvate in the intracellular. pyruvate:ferredoxin 2-oxidoreductase (CoA-acetylating) (EC 1.2.7.-, 1.2.7.1), encoded by BMA10229_1319 or BMA10229_1842 or BMA10229_A0164 or BMA10229_A3090 or BMA10229_A3091 or BMA10229_A3092.
- 4-oxobutanoate + L-alanine zwitterion ⇌ 4-aminobutanoate + pyruvate in the intracellular. 4-aminobutyrate transaminase (pyruvate dependent) (EC 2.6.1.-, 2.6.1.96), encoded by BMA10229_2127.
- 4-oxobutanoate + L-glutamate ⇌ 4-aminobutanoate + 2-oxoglutarate in the intracellular. 4-aminobutanoate:2-oxoglutarate aminotransferase (EC 2.6.1.19), encoded by BMA10229_2127 or MetaCyc_GJI8_5533_MONOMER.
- CoA + pyruvate ⇌ acetyl-CoA(4-) + formate in the intracellular. Acetyl-CoA:formate C-acetyltransferase (EC 1.97.1.4, 2.3.1.54), encoded by BMA10229_1319 or BMA10229_1842 or BMA10229_A0164 or BMA10229_A3090 or BMA10229_A3091 or BMA10229_A3092.
- CoA + acetoacetyl-CoA(4-) ⇌ 2 acetyl-CoA(4-) in the intracellular. Acetyl-CoA:acetyl-CoA C-acetyltransferase (EC 2.3.1.16, 2.3.1.9), encoded by BMA10229_A0086 or BMA10229_A0091 or BMA10229_A1823 or BMA10229_A2010 or BMA10229_A3378.
- acetyl-CoA(4-) + butyrate ⇌ butanoyl-CoA + acetate in the intracellular. Butanoyl-CoA:acetate CoA-transferase (EC 2.8.3.8), encoded by MetaCyc_GJI8_5341_MONOMER.
- H(+) + crotonoyl-CoA(4-) + FADH2 ⇌ H(+) + butanoyl-CoA + FAD in the intracellular. Butanoyl-CoA:oxygen 2-oxidoreductase (EC 1.3.3.6, 1.3.8.1, 1.3.8.7, 1.3.99.-, 1.3.99.2, 1.3.99.3), encoded by BMA10229_A0715 or BMA10229_A0929 or BMA10229_A1462 or BMA10229_A2197 or BMA10229_A3054.
- H(+) + NADH(2-) + crotonoyl-CoA(4-) ⇌ butanoyl-CoA + NAD(+) in the intracellular. Butanoyl-CoA:(acceptor) 2,3-oxidoreductase (EC 1.3.1.44, 1.3.8.1, 1.3.99.2), encoded by BMA10229_A0715 or BMA10229_A0929 or BMA10229_A1462 or BMA10229_A2197 or BMA10229_A3054.
- H(+) + trans-glutaconyl-CoA ⇌ CO(2) + crotonoyl-CoA(4-) in the intracellular. Glutaconyl-1-CoA carboxy-lyase (EC 1.3.8.6, 4.1.1.70), encoded by MetaCyc_GJI8_2679_MONOMER.
- succinate(2-) + Ubiquinone ⇌ Ubiquinol + fumarate(2-) in the intracellular. Succinate:ubiquinone oxidoreductase (EC 1.3.5.1), encoded by BMA10229_1307 or BMA10229_1829 or BMA10229_1830 or BMA10229_1831 or BMA10229_1832.
- (R)-3-[(R)-3-hydroxybutanoyloxy]butanoate + Poly[(R)-3-hydroxybutanoate]x ⇌ H2O + poly(3-hydroxybutyrate) in the intracellular. R05118 (EC 3.1.1.75), encoded by BMA10229_A0529 or BMA10229_A0840.

Genes: BMA10229_A1822, BMA10229_A2331, BMA10229_A3376, BMA10229_0985, BMA10229_0930, BMA10229_A1350, MetaCyc_GJI8_1822_MONOMER, BMA10229_A0715, BMA10229_A0929, BMA10229_A1462, BMA10229_A2197, BMA10229_A3054, BMA10229_A0086, BMA10229_A0091, BMA10229_A1823, BMA10229_A2010, BMA10229_A3378, BMA10229_0018, BMA10229_1447, MetaCyc_GJI8_3540_MONOMER, MetaCyc_GJI8_3426_MONOMER, MetaCyc_GJI8_4854_MONOMER, BMA10229_A0212, BMA10229_A0213, BMA10229_2125, MetaCyc_GJI8_5532_MONOMER, BMA10229_2127, MetaCyc_GJI8_5533_MONOMER, BMA10229_1587, BMA10229_A0752, BMA10229_A0753, BMA10229_A1548, MetaCyc_GJI8_4994_MONOMER, MetaCyc_GJI8_752_MONOMER, MetaCyc_GJI8_753_MONOMER, MetaCyc_GJI8_1548_MONOMER, BMA10229_A0087, BMA10229_A2720, MetaCyc_GJI8_2720_MONOMER, BMA10229_A0085, BMA10229_A0529, BMA10229_A0840, BMA10229_0895, BMA10229_A0445, BMA10229_1099, BMA10229_A0920, BMA10229_A0921, BMA10229_A2160, BMA10229_1440, BMA10229_1319, BMA10229_1842, BMA10229_A0164, BMA10229_A3090, BMA10229_A3091, BMA10229_A3092, BMA10229_1307, BMA10229_1829, BMA10229_1830, BMA10229_1831, BMA10229_1832, MetaCyc_GJI8_5341_MONOMER, MetaCyc_GJI8_4338_MONOMER, MetaCyc_GJI8_2679_MONOMER

Subsystem: Butanoate metabolism